Vitamin B6 metabolism in an organism or community that the file does not name
Subsystem of gimme_rna_output (diCenzo-GC/Tn-Core), a genome-scale metabolic model of an organism or community that the file does not name. It holds 8 reactions and 8 genes.
The model file names no subsystems; reactions are grouped by the subsystem or pathway that their identifiers have in BiGG, VMH, KEGG or MetaCyc, so a group may be only a fragment of its pathway.

1. D-erythrose 4-phosphate:NAD+ oxidoreductase, EC 1.2.1.72
   H2O + NAD + D-Erythrose4-phosphate => 2 H+ + NADH + 4-Phosphoerythronate  (cytosol)
   Genes: smc03979
   Note: PROTEIN_ASSOCIATION:gap;KEGG_RID:R01825;PROTEIN_CLASS:1.2.1.72

2. 4-phospho-D-erythronate:NAD+ 2-oxidoreductase, EC 1.1.1.290
   NAD + 4-Phosphoerythronate => H+ + NADH + 2-Oxo-3-hydroxy-4-phosphobutanoate  (cytosol)
   Genes: sma2137
   Note: PROTEIN_ASSOCIATION:Sma2137 Closed in the default model.

3. O-Phospho-4-hydroxy-L-threonine:2-oxoglutarate aminotransferase, EC 2.6.1.52
   2-Oxoglutarate + 4-(Phosphonooxy)-threonine <=> L-Glutamate + 2-Oxo-3-hydroxy-4-phosphobutanoate  (cytosol)
   Genes: smc00640
   Note: PROTEIN_ASSOCIATION:serC;KEGG_RID:R05085;PROTEIN_CLASS:2.6.1.52

4. NAD-dependent threonine 4-phosphate dehydrogenase, EC 1.1.1.262
   NAD + 4-(Phosphonooxy)-threonine => H+ + NADH + 2-Amino-3-oxo-4-phosphonooxybutyrate  (cytosol)
   Genes: smb20772 or smb20146 or smc00580
   Note: PROTEIN_ASSOCIATION:(pdxA or pdxA2 or pdxA);KEGG_RID:R05681;PROTEIN_CLASS:1.1.1.262 Closed in the default model.

5. rxn05116
   H+ + 2-Amino-3-oxo-4-phosphonooxybutyrate => CO2 + 3-Amino-2-oxopropyl phosphate  (cytosol)
   Genes: none (spontaneous)
   Note: PROTEIN_ASSOCIATION:Spontaneous;KEGG_RID:R07406

6. pyridoxine 5'-phosphate synthase, EC 2.6.99.2
   1-deoxy-D-xylulose5-phosphate + 3-Amino-2-oxopropyl phosphate => 2 H+ + 2 H2O + Phosphate + Pyridoxine phosphate  (cytosol)
   Genes: smc01407
   Note: PROTEIN_ASSOCIATION:pdxJ;KEGG_RID:R05838;PROTEIN_CLASS:2.6.99.2

7. Pyridoxine 5-phosphate:oxygen oxidoreductase (deaminating), EC 1.4.3.5
   O2 + Pyridoxine phosphate => Pyridoxal phosphate + H2O2  (cytosol)
   Genes: smc00069
   Note: PROTEIN_ASSOCIATION:pdxH;KEGG_RID:R00278;PROTEIN_CLASS:1.4.3.5 Closed in the default model.

8. rxn05144
   Glyceraldehyde3-phosphate + L-Glutamine + D-Ribulose5-phosphate => 2 H+ + 3 H2O + Phosphate + Pyridoxal phosphate + L-Glutamate  (cytosol)
   Genes: smc01407
   Note: PROTEIN_ASSOCIATION:PdxJ

Genes: smc03979, smc00069, smc00640, smc01407, smb20772, smb20146, smc00580, sma2137